One subsystem of 4_Group3_ENRICHMENT (AuReMe/MeneVal), a genome-scale metabolic model of an organism or community that the file does not name: 4 reactions and 3 genes.
The model file names no subsystems; reactions are grouped by the subsystem or pathway that their identifiers have in BiGG, VMH, KEGG or MetaCyc, so a group may be only a fragment of its pathway.

reaction | equation | compartment | EC | gene rule | PMID
Glucosamine--fructose-6-phosphate aminotransferase (isomerizing) | β-D-fructofuranose 6-phosphate + L-glutamine <=> L-glutamate + D-glucosamine 6-phosphate | cytosol | - | c4654 | -
D-Glucosamine 1-phosphate 1,6-phosphomutase | D-glucosamine 6-phosphate <=> α-D-glucosamine 1-phosphate | cytosol | - | c3932 | -
Acetyl-CoA:D-glucosamine-1-phosphate N-acetyltransferase | α-D-glucosamine 1-phosphate + acetyl-CoA => CoA + N-acetyl-α-D-glucosamine 1-phosphate + H+ | cytosol | - | c4655 | -
UTP:N-acetyl-alpha-D-glucosamine-1-phosphate uridylyltransferase | N-acetyl-α-D-glucosamine 1-phosphate + H+ + UTP => diphosphate + UDP-N-acetyl-α-D-glucosamine | cytosol | - | c4655 | -

Genes: c4655, c3932, c4654

Subsystem: O-antigen building blocks biosynthesis (E. coli)